939_or_mb1_mdr_rdr_dp_mb2_lib_bz_fix (JorgeAEP/JorgeEspejel_MasterThesis): Phenylalanine, tyrosine and tryptophan biosynthesis
Organism: an organism or community that the file does not name
6 reactions and 5 genes.
The model file names no subsystems; reactions are grouped by the subsystem or pathway that their identifiers have in BiGG, VMH, KEGG or MetaCyc, so a group may be only a fragment of its pathway.

reaction | equation | compartment | EC | gene rule | PMID
ANS2: Anthranilate synthase 2 | Chorismate + Ammonium -> Anthranilate + H2O + H+ + Pyruvate | cytosol | 4.1.3.27 | GFFONJ_03607 or (GFFONJ_03606 and GFFONJ_03607) | -
AROH: L-Arogenate hydro-lyase | L-Arogenate -> CO2 + H2O + L-Phenylalanine | cytosol | 4.2.1.51, 4.2.1.91 | GFFONJ_00490 | -
C4HP | 3-(4-Hydroxyphenyl)pyruvate + H+ <-> 4-Hydroxyphenylacetaldehyde + CO2 | cytosol | - | - | -
QSDH | Pyrroloquinoline-quinone + Shikimate <-> 3-Dehydroshikimate + Reduced pyrroloquinoline-quinone | cytosol | - | GFFONJ_00908 | -
QUIDH: Quinate dehydrogenase  pyrroloquinoline quinone | Quinate + Pyrroloquinoline-quinone <-> 3-Dehydroquinate + Reduced pyrroloquinoline-quinone | cytosol | 1.1.5.8, 1.1.99.25 | GFFONJ_00908 | -
QUIDHy: Quinate dehydrogenase  NADP | NADP+ + Quinate <-> 3-Dehydroquinate + H+ + NADPH | cytosol | - | GFFONJ_02366 | -